Arginine and proline metabolism in Methanosarcina sp. MTP4
Subsystem of KBase model GCF_000970045.1, a genome-scale metabolic model of Methanosarcina sp. MTP4. It holds 17 reactions and 12 genes.
The model file names no subsystems; reactions are grouped by the subsystem or pathway that their identifiers have in BiGG, VMH, KEGG or MetaCyc, so a group may be only a fragment of its pathway.

1. L-Arginine iminohydrolase (rxn00395_c0), EC 3.5.3.6
   H2O + L-Arginine -> NH3 + Citrulline  (cytosol)
   Genes: MSMTP_RS14505
   KEGG R00552

2. N2-Acetyl-L-ornithine:2-oxoglutarate aminotransferase (rxn01637_c0), EC 2.6.1.11
   2-Oxoglutarate + N-Acetylornithine <-> L-Glutamate + 2-Acetamido-5-oxopentanoate  (cytosol)
   Genes: MSMTP_RS17225
   KEGG R02283

3. ATP:L-glutamate 5-phosphotransferase (rxn00179_c0), EC 2.7.2.11
   ATP + L-Glutamate <-> ADP + L-Glutamyl 5-phosphate  (cytosol)
   Genes: proB [MSMTP_RS02840]
   KEGG R00239

4. L-glutamate-5-semialdehyde:NADP+ 5-oxidoreductase (phosphorylating) (rxn02373_c0), EC 1.2.1.41
   NADPH + H+ + L-Glutamyl 5-phosphate -> NADP + Phosphate + L-Glutamate5-semialdehyde  (cytosol)
   Genes: MSMTP_RS02835
   KEGG R03313

5. L-glutamate 5-semialdehyde dehydratase (spontaneous) (rxn02374_c0)
   L-Glutamate5-semialdehyde -> H2O + H+ + 1-Pyrroline-5-carboxylate  (cytosol)
   KEGG R03314

6. L-Proline:NADP+ 5-oxidoreductase (rxn00931_c0), EC 1.5.1.2
   NADP + L-Proline <-> NADPH + 2 H+ + 1-Pyrroline-5-carboxylate  (cytosol)
   Genes: proC [MSMTP_RS02845]
   KEGG R01251

7. L-Proline:NAD+ 5-oxidoreductase (rxn00929_c0), EC 1.5.1.2
   NAD + L-Proline <-> NADH + 2 H+ + 1-Pyrroline-5-carboxylate  (cytosol)
   Genes: proC [MSMTP_RS02845]
   KEGG R01248

8. Acetyl-CoA:L-glutamate N-acetyltransferase (rxn00192_c0), EC 2.3.1.1
   Acetyl-CoA + L-Glutamate -> CoA + H+ + N-Acetyl-L-glutamate  (cytosol)
   Genes: argJ [MSMTP_RS13000]
   KEGG R00259

9. N2-Acetyl-L-ornithine:L-glutamate N-acetyltransferase (rxn01636_c0), EC 2.3.1.35
   L-Glutamate + N-Acetylornithine <-> Ornithine + N-Acetyl-L-glutamate  (cytosol)
   Genes: argJ [MSMTP_RS13000]
   KEGG R02282

10. L-ornithine ammonia-lyase (cyclizing; L-proline-forming) (rxn00471_c0), EC 4.3.1.12
   Ornithine -> NH3 + L-Proline  (cytosol)
   Genes: ala [MSMTP_RS06690]
   KEGG R00671

11. Carbamoyl-phosphate:L-ornithine carbamoyltransferase (rxn01019_c0), EC 2.1.3.3
   Ornithine + Carbamoylphosphate -> Phosphate + H+ + Citrulline  (cytosol)
   Genes: argF [MSMTP_RS06255]
   KEGG R01398

12. L-ornithine carboxy-lyase (putrescine-forming) (rxn00470_c0), EC 4.1.1.17
   Ornithine + H+ -> CO2 + Putrescine  (cytosol)
   KEGG R00670

13. ATP:N-acetyl-L-glutamate 5-phosphotransferase (rxn01917_c0), EC 2.7.2.8
   ATP + N-Acetyl-L-glutamate <-> ADP + n-acetylglutamyl-phosphate  (cytosol)
   Genes: argB [MSMTP_RS00690]
   KEGG R02649

14. N-acetyl-L-glutamate-5-semialdehyde:NADP+ 5-oxidoreductase (phosphrylating) (rxn02465_c0), EC 1.2.1.38
   NADPH + H+ + n-acetylglutamyl-phosphate -> NADP + Phosphate + 2-Acetamido-5-oxopentanoate  (cytosol)
   Genes: argC [MSMTP_RS13010]
   KEGG R03443

15. Agmatine amidinohydrolase (rxn00858_c0), EC 3.5.3.11
   H2O + Agmatine -> Urea + Putrescine  (cytosol)
   Genes: speB [MSMTP_RS02415]
   KEGG R01157

16. 4-Aminobutyraldehyde:NAD+ oxidoreductase (rxn01459_c0), EC 1.2.1.3
   H2O + NADP + 4-Aminobutanal -> NADPH + 2 H+ + GABA  (cytosol)
   Genes: MSMTP_RS07945
   KEGG R01986

17. 4-aminobutanal:NAD+ 1-oxidoreductase (rxn01851_c0), EC 1.2.1.-, 1.2.1.19, 1.2.1.3
   H2O + NAD + 4-Aminobutanal -> NADH + 2 H+ + GABA  (cytosol)
   Genes: MSMTP_RS07945
   KEGG R02549

Genes: proB, argJ, MSMTP_RS14505, ala, MSMTP_RS17225, argB, proC, speB, MSMTP_RS07945, MSMTP_RS02835, argC, argF